GCF_001457615_Pseud (hariszaf/metabolic_toy_model): Tyrosine, Tryptophan, and Phenylalanine Metabolism
Organism: an organism or community that the file does not name
19 reactions and 28 genes.
The model file names no subsystems; reactions are grouped by the subsystem or pathway that their identifiers have in BiGG, VMH, KEGG or MetaCyc, so a group may be only a fragment of its pathway.

1. Aldehyde dehydrogenase  indole 3 acetaldehyde  NADP (ALDD20y), EC 1.2.1.5
   H2O + Indole 3 acetaldehyde + NADP+ => 2 H+ + Indole 3 acetate + NADPH  (cytosol)
   Genes: NZ_LN831024_1_1460
   MetaNetX MNXR95746

2. Amidase (AMID2), EC 3.5.1.11, 3.5.1.4
   H2O + 2 Phenylacetamide => Ammonium + Phenylacetic acid  (cytosol)
   Genes: NZ_LN831024_1_1598
   KEGG R02540; MetaNetX MNXR95813

3. Chorismate synthase (CHORS), EC 4.2.3.5
   5-O-(1-Carboxyvinyl)-3-phosphoshikimate => Chorismate + Phosphate  (cytosol)
   Genes: NZ_LN831024_1_3377
   Rhea 21020, 21021; KEGG R01714; MetaNetX MNXR96709

4. Anthranilate synthase (ANS), EC 4.1.3.27
   Chorismate + L-Glutamine => Anthranilate + L-Glutamate + H+ + Pyruvate  (cytosol)
   Genes: NZ_LN831024_1_4108 or (NZ_LN831024_1_4107 and NZ_LN831024_1_4108) or (NZ_LN831024_1_617 and NZ_LN831024_1_642)
   Rhea 21732, 21733; KEGG R00986; MetaNetX MNXR95843

5. Anthranilate phosphoribosyltransferase (ANPRT), EC 2.4.2.18
   Anthranilate + 5-Phospho-alpha-D-ribose 1-diphosphate => Diphosphate + N-(5-Phospho-D-ribosyl)anthranilate  (cytosol)
   Genes: NZ_LN831024_1_4107 or NZ_LN831024_1_643
   Rhea 11768, 11769; KEGG R01073; MetaNetX MNXR95842

6. Phosphoribosylanthranilate isomerase (irreversible) (PRAIi), EC 5.3.1.24
   N-(5-Phospho-D-ribosyl)anthranilate => 1-(2-Carboxyphenylamino)-1-deoxy-D-ribulose 5-phosphate  (cytosol)
   Rhea 21540, 21541; KEGG R03509; MetaNetX MNXR103156

7. Indole-3-glycerol-phosphate synthase (IGPS), EC 4.1.1.48
   1-(2-Carboxyphenylamino)-1-deoxy-D-ribulose 5-phosphate + H+ => C'-(3-Indolyl)-glycerol 3-phosphate + CO2 + H2O  (cytosol)
   Genes: NZ_LN831024_1_644
   Rhea 23476, 23477; KEGG R03508; MetaNetX MNXR100814

8. Tryptophan synthase (indoleglycerol phosphate) (TRPS3), EC 4.1.2.8, 4.2.1.20
   C'-(3-Indolyl)-glycerol 3-phosphate => Glyceraldehyde 3-phosphate + Indole  (cytosol)
   Genes: NZ_LN831024_1_36 and NZ_LN831024_1_37
   Rhea 14081, 14082; KEGG R02340; MetaNetX MNXR99889

9. Tryptophan synthase (indole) (TRPS2), EC 4.2.1.122, 4.2.1.20
   Indole + L-Serine => H2O + L-Tryptophan  (cytosol)
   Genes: NZ_LN831024_1_36 and NZ_LN831024_1_37
   Rhea 26434, 26435; KEGG R00674; MetaNetX MNXR104946

10. Phenylalanine transaminase (PHETA1), EC 2.6.1.1, 2.6.1.5, 2.6.1.57, 2.6.1.9
   2-Oxoglutarate + L-Phenylalanine <=> L-Glutamate + Phenylpyruvate  (cytosol)
   Genes: NZ_LN831024_1_1150 or NZ_LN831024_1_1808 or NZ_LN831024_1_1826 or NZ_LN831024_1_4234 or NZ_LN831024_1_4946
   Rhea 25152, 25153; KEGG R00694; MetaNetX MNXR126234

11. Tyrosine transaminase (TYRTA), EC 2.6.1.1, 2.6.1.5, 2.6.1.57, 2.6.1.9
   2-Oxoglutarate + L-Tyrosine <=> 3-(4-Hydroxyphenyl)pyruvate + L-Glutamate  (cytosol)
   Genes: NZ_LN831024_1_1150 or NZ_LN831024_1_1808 or NZ_LN831024_1_1826 or NZ_LN831024_1_4234 or NZ_LN831024_1_4946
   Rhea 15093, 15094; KEGG R00734; MetaNetX MNXR105000

12. Chorismate mutase (CHORM), EC 5.4.99.5
   Chorismate => Prephenate  (cytosol)
   Genes: NZ_LN831024_1_1807
   Rhea 13897, 13898; KEGG R01715; MetaNetX MNXR96708

13. Prephenate dehydrogenase (PPND), EC 1.3.1.12
   NAD+ + Prephenate => 3-(4-Hydroxyphenyl)pyruvate + CO2 + NADH  (cytosol)
   Genes: NZ_LN831024_1_1809
   Rhea 13869, 13870; KEGG R01728; MetaNetX MNXR103121

14. Prephenate dehydratase (PPNDH), EC 4.2.1.51, 4.2.1.91
   H+ + Prephenate => CO2 + H2O + Phenylpyruvate  (cytosol)
   Genes: NZ_LN831024_1_1807
   Rhea 21648, 21649; KEGG R01373; MetaNetX MNXR126086

15. 3-deoxy-D-arabino-heptulosonate 7-phosphate synthetase (DDPA), EC 2.5.1.54
   D-Erythrose 4-phosphate + H2O + Phosphoenolpyruvate => 2-Dehydro-3-deoxy-D-arabino-heptonate 7-phosphate + Phosphate  (cytosol)
   Genes: NZ_LN831024_1_2036 or NZ_LN831024_1_2138 or NZ_LN831024_1_3146 or NZ_LN831024_1_3306 or NZ_LN831024_1_731
   Rhea 14717, 14718; KEGG R01826; MetaNetX MNXR97218

16. 3-dehydroquinate synthase (DHQS), EC 4.2.3.4
   2-Dehydro-3-deoxy-D-arabino-heptonate 7-phosphate => 3-Dehydroquinate + Phosphate  (cytosol)
   Genes: NZ_LN831024_1_5286
   Rhea 21968, 21969; KEGG R03083; MetaNetX MNXR97447

17. 3-dehydroquinate dehydratase, irreversible (DHQTi), EC 4.2.1.10
   3-Dehydroquinate => 3-Dehydroshikimate + H2O  (cytosol)
   Genes: NZ_LN831024_1_4758
   Rhea 21096, 21097; KEGG R03084; MetaNetX MNXR97449

18. Shikimate dehydrogenase (SHK3Dr), EC 1.1.1.25, 1.1.1.282
   3-Dehydroshikimate + H+ + NADPH <=> NADP+ + Shikimate  (cytosol)
   Genes: NZ_LN831024_1_247 or NZ_LN831024_1_25
   Rhea 17737, 17738; KEGG R02413; MetaNetX MNXR104378

19. Shikimate kinase (SHKK), EC 2.7.1.71
   ATP + Shikimate => ADP + H+ + Shikimate 5-phosphate  (cytosol)
   Genes: NZ_LN831024_1_5287
   Rhea 13121, 13122; KEGG R02412; MetaNetX MNXR104379

Genes: NZ_LN831024_1_1460, NZ_LN831024_1_1598, NZ_LN831024_1_4107, NZ_LN831024_1_643, NZ_LN831024_1_4108, NZ_LN831024_1_617, NZ_LN831024_1_642, NZ_LN831024_1_1807, NZ_LN831024_1_3377, NZ_LN831024_1_2036, NZ_LN831024_1_2138, NZ_LN831024_1_3146, NZ_LN831024_1_3306, NZ_LN831024_1_731, NZ_LN831024_1_5286, NZ_LN831024_1_4758, NZ_LN831024_1_644, NZ_LN831024_1_1150, NZ_LN831024_1_1808, NZ_LN831024_1_1826, NZ_LN831024_1_4234, NZ_LN831024_1_4946, NZ_LN831024_1_1809, NZ_LN831024_1_247, NZ_LN831024_1_25, NZ_LN831024_1_5287, NZ_LN831024_1_36, NZ_LN831024_1_37